Glycine and Serine Metabolism in an organism or community that the file does not name
Subsystem of SRR9206302.asm1 (Gibbons-Lab/2021_microbiome_course_data), a genome-scale metabolic model of an organism or community that the file does not name. It holds 14 reactions and 15 genes.
The model file names no subsystems; reactions are grouped by the subsystem or pathway that their identifiers have in BiGG, VMH, KEGG or MetaCyc, so a group may be only a fragment of its pathway.

reaction | equation | compartment | EC | gene rule | PMID
4HTHRA: 4-hydroxy-L-threonine aldolase | 4-Hydroxy-L-threonine <-> Glycolaldehyde + Glycine | cytosol | - | - | -
GHMT2r: Glycine hydroxymethyltransferase, reversible | L-Serine + 5,6,7,8-Tetrahydrofolate <-> Glycine + H2O + 5,10-Methylenetetrahydrofolate | cytosol | 2.1.2.1 | k141_47_58 | -
GLYAT: Glycine C-acetyltransferase | Acetyl-CoA + Glycine <-> L-2-Amino-3-oxobutanoate + CoA | cytosol | 2.3.1.29, 2.3.1.37 | k141_45_69 | -
AHGDx: (S)-alpha-hydroxyglutarate dehydrogenase | (S)-2-Hydroxyglutarate + NAD+ <-> 2-Oxoglutarate + H+ + NADH | cytosol | 1.1.1.272, 1.1.1.399 | k141_9_102 | -
DSERDHr: D-serine dehydrogenase | NADP+ + D-Serine <-> 2-Aminomalonate semialdehyde + H+ + NADPH | cytosol | - | k141_53_64 | -
LSERDHr: L-serine dehydrogenase | NADP+ + L-Serine <-> 2-Aminomalonate semialdehyde + H+ + NADPH | cytosol | 1.1.1.276 | k141_53_64 | -
HSDxi: Homoserine dehydrogenase  NADH   irreversible | L-Aspartate 4-semialdehyde + H+ + NADH -> L-Homoserine + NAD+ | cytosol | 1.1.1.3 | k141_17_128 | -
PGCD: Phosphoglycerate dehydrogenase | 3-Phospho-D-glycerate + NAD+ -> 3-Phosphohydroxypyruvate + H+ + NADH | cytosol | 1.1.1.95 | k141_17_117 or k141_17_159 or k141_44_55 or k141_9_102 | -
PSERT: Phosphoserine transaminase | 3-Phosphohydroxypyruvate + L-Glutamate -> 2-Oxoglutarate + O-Phospho-L-serine | cytosol | 2.6.1.52 | k141_17_160 | -
PSP_L: Phosphoserine phosphatase (L-serine) | H2O + O-Phospho-L-serine -> Phosphate + L-Serine | cytosol | 3.1.3.3 | k141_17_218 | -
SERD_L: L-serine deaminase | L-Serine -> Ammonium + Pyruvate | cytosol | 4.3.1.15, 4.3.1.17, 4.3.1.19 | k141_72_5 or k141_9_79 | -
PSP_Lpp: Phospho-L-serine phosphatase (periplasmic) | H2O + O-Phospho-L-serine -> Phosphate + L-Serine | periplasm | 3.1.3.3 | k141_18_44 | -
SERD_D: D-serine deaminase | D-Serine -> Ammonium + Pyruvate | cytosol | 4.3.1.18 | k141_9_79 | -
THRD: L-threonine dehydrogenase | NAD+ + L-Threonine -> L-2-Amino-3-oxobutanoate + H+ + NADH | cytosol | 1.1.1.103 | k141_74_99 or k141_8_27 | -